Path2Models BMID000000141342: Stilbenoid, diarylheptanoid and gingerol biosynthesis
Organism: Caulobacter crescentus (strain ATCC 19089 / CB15)
1 reaction and 2 genes.
The model assigns no subsystems; reactions are grouped by the KEGG pathway of their KEGG reaction, so a group may be only a fragment of its pathway. Arrows are two-way because the pipeline did not curate directions.

- piceatannol ⇌ trans-resveratrol in the intracellular. R04257 (EC 1.14.-.-), encoded by CC_0946 or CC_2494.